One subsystem of Path2Models BMID000000142538, a genome-scale metabolic model of Oligotropha carboxidovorans (strain OM4): 2 reactions and 3 genes.
The model assigns no subsystems; reactions are grouped by the KEGG pathway of their KEGG reaction, so a group may be only a fragment of its pathway. Arrows are two-way because the pipeline did not curate directions.

1. L-tyrosine:2-oxoglutarate aminotransferase, EC 2.6.1.1, 2.6.1.5, 2.6.1.57, 2.6.1.9
   2-oxoglutarate + L-tyrosine zwitterion ⇌ 3-(4-hydroxyphenyl)pyruvate + L-glutamate  (intracellular)
   Genes: OCA4_c09350 or OCA4_c31270

2. Prephenate:NAD+ oxidoreductase(decarboxylating), EC 1.3.1.12, 1.3.1.43, 1.3.1.52
   prephenate + NAD(+) ⇌ NADH(2-) + CO(2) + 3-(4-hydroxyphenyl)pyruvate  (intracellular)
   Genes: OCA4_c31280

Genes: OCA4_c09350, OCA4_c31270, OCA4_c31280

Subsystem: Novobiocin biosynthesis